AGORA2 Bifidobacterium pseudocatenulatum IPLA36007: Lysine metabolism
Organism: Bifidobacterium pseudocatenulatum IPLA36007
8 reactions and 5 genes.

1. dihydrodipicolinate synthase, EC 4.3.3.7
   L-Aspartate 4-semialdehyde + Pyruvate => 2,3-Dihydrodipicolinate + 2 H2O + H+  (cytosol)

2. dihydrodipicolinate reductase (NADPH), EC 1.3.1.26
   2,3-Dihydrodipicolinate + H+ + NADPH => NADP+ + 2,3,4,5-Tetrahydrodipicolinate  (cytosol)

3. tetrahydrodipicolinate succinylase, EC 2.3.1.117
   H2O + Succinyl-CoA + 2,3,4,5-Tetrahydrodipicolinate => CoA + N-Succinyl-2-L-amino-6-oxoheptanedioate  (cytosol)
   Genes: AW18_RS07390

4. succinyldiaminopimelate transaminase, EC 2.6.1.17
   2-Oxoglutarate + N-Succinyl-LL-2,6-diaminoheptanedioate <=> L-glutamate + N-Succinyl-2-L-amino-6-oxoheptanedioate  (cytosol)
   Genes: AW18_RS00835

5. L-2-Amino-6-oxopimelate conversion to 2,3,4,5-Tetrahydrodipicolinate (spontaneous)
   L-2-Amino-6-oxopimelate => H2O + H+ + 2,3,4,5-Tetrahydrodipicolinate  (cytosol)

6. succinyl-diaminopimelate desuccinylase, EC 3.5.1.18
   H2O + N-Succinyl-LL-2,6-diaminoheptanedioate => LL-2,6-Diaminoheptanedioate + Succinate  (cytosol)
   Genes: AW18_RS03205

7. diaminopimelate epimerase, EC 5.1.1.7
   LL-2,6-Diaminoheptanedioate <=> meso-2,6-Diaminoheptanedioate  (cytosol)
   Genes: AW18_RS07930

8. diaminopimelate decarboxylase, EC 4.1.1.20
   meso-2,6-Diaminoheptanedioate + H+ => CO2 + L-lysine  (cytosol)
   Genes: AW18_RS01985